One subsystem of 45067.5 (emmamglass/ProbioticsAndWomensHealth), a genome-scale metabolic model of Legionella lansingensis: 8 reactions and 7 genes.
The model file names no subsystems; reactions are grouped by the subsystem or pathway that their identifiers have in BiGG, VMH, KEGG or MetaCyc, so a group may be only a fragment of its pathway.
The model names genes by KEGG entries, such as arn:CGK93_10245. These are probably homologs, not this organism's own genes.

reaction | equation | compartment | EC | gene rule | PMID
GTP 7,8-8,9-dihydrolase (diphosphate-forming) | 3 H2O + GTP => 2,5-Diamino-6-(5'-phosphoribosylamino)-4-pyrimidineone + PPi + Formate + 3 H+ | cytosol | 3.5.4.25 | arn:CGK93_10245 or llg:44548918_01538 | -
2,5-Diamino-6-hydroxy-4-(5-phosphoribosylamino)-pyrimidine 2-aminohydrolase | H2O + H+ + 2,5-Diamino-6-(5'-phosphoribosylamino)-4-pyrimidineone => 5-Amino-6--5-phosphoribosylaminouracil + NH3 | cytosol | 3.5.4.26 | llg:44548918_01540 | -
5-Amino-6-(5-Phosphoribitylamino)Uracil:Nadp+ 1'-Oxidoreductase | 5-Amino-6--5-phosphoribitylaminouracil + NADP <=> NADPH + H+ + 5-Amino-6--5-phosphoribosylaminouracil | cytosol | 1.1.1.193 | llg:44548918_01540 | -
3,4-Dihydroxy-2-butanone 4-phosphate synthase | D-Ribulose5-phosphate => Formate + H+ + 3-4-dihydroxy-2-butanone4-phosphate | cytosol | 4.1.99.12 | llg:44548918_01538 | -
5-amino-6-(D-ribitylamino)uracil butanedionetransferase | 4--1-D-Ribitylamino-5-aminouracil + 3-4-dihydroxy-2-butanone4-phosphate => 6-7-Dimethyl-8--1-D-ribityllumazine + 2 H2O + Phosphate + H+ | cytosol | 2.5.1.78 | llg:44548918_01537 | -
6,7-Dimethyl-8-(1-D-ribityl)lumazine:6,7-dimethyl-8-(1-D-ribityl) | H+ + 2 6-7-Dimethyl-8--1-D-ribityllumazine => Riboflavin + 4--1-D-Ribitylamino-5-aminouracil | cytosol | 2.5.1.9 | llg:44548918_01539 | -
ATP:riboflavin 5'-phosphotransferase | ATP + Riboflavin <=> ADP + FMN | cytosol | 2.7.1.26 | llg:44548918_00841 or sbr:SY1_23010 | -
ATP:FMN adenylyltransferase | ATP + FMN => PPi + FAD | cytosol | 2.7.7.2 | llg:44548918_00841 or sbr:SY1_23010 | -

Genes: arn:CGK93_10245, llg:44548918_01538, llg:44548918_01537, llg:44548918_00841, sbr:SY1_23010, llg:44548918_01539, llg:44548918_01540

Subsystem: Riboflavin metabolism